bin7.fa_assembly.RAST.mdl (vicru93/Community-scale-metabolic-modelling-in-AD): Starch and sucrose metabolism
Organism: an organism or community that the file does not name
7 reactions and 12 genes.
The model file names no subsystems; reactions are grouped by the subsystem or pathway that their identifiers have in BiGG, VMH, KEGG or MetaCyc, so a group may be only a fragment of its pathway.

1. maltose glucohydrolase (rxn00022_c0), EC 3.2.1.20
   H2O + Maltose → 2 D-Glucose  (cytosol)
   Genes: bin7.fa_assembly.RAST.CDS.1033_mRNA and bin7.fa_assembly.RAST.CDS.1033

2. alpha,alpha-Trehalose:orthophosphate beta-D-glucosyltransferase (rxn01966_c0), EC 2.4.1.64
   Phosphate + TRHL ⇌ D-Glucose + beta-D-Glucose 1-phosphate  (cytosol)
   Genes: bin7.fa_assembly.RAST.CDS.1814

3. Maltose:phosphate 1-beta-D-glucosyltransferase (rxn01132_c0), EC 2.4.1.8
   Phosphate + Maltose ⇌ D-Glucose + beta-D-Glucose 1-phosphate  (cytosol)
   Genes: bin7.fa_assembly.RAST.CDS.1814

4. cellobiose:phosphate alpha-D-glucosyltransferase (rxn00698_c0), EC 2.4.1.20
   Phosphate + CELB ⇌ D-Glucose + Glucose-1-phosphate  (cytosol)
   Genes: bin7.fa_assembly.RAST.CDS.1795_mRNA and bin7.fa_assembly.RAST.CDS.1795

5. ATP:alpha-D-glucose-1-phosphate adenylyltransferase (rxn00695_c0), EC 2.7.7.27
   ATP + Glucose-1-phosphate → PPi + ADPglucose  (cytosol)
   Genes: bin7.fa_assembly.RAST.CDS.1096_mRNA and bin7.fa_assembly.RAST.CDS.1096

6. UDP-D-glucuronate carboxy-lyase (UDP-D-xylose-forming) (rxn01007_c0), EC 4.1.1.35
   H+ + UDPglucuronate → CO2 + UDP-xylose  (cytosol)
   Genes: bin7.fa_assembly.RAST.CDS.749 and bin7.fa_assembly.RAST.CDS.749_mRNA

7. cellobiose glucohydrolase (rxn00222_c0), EC 3.2.1.74, 3.2.1.21
   H2O + CELB → 2 D-Glucose  (cytosol)
   Genes: bin7.fa_assembly.RAST.CDS.1071 and bin7.fa_assembly.RAST.CDS.568 and bin7.fa_assembly.RAST.CDS.568_mRNA